De Novo Triacylglycerol Biosynthesis TG(18:4(6Z,9Z,12Z,15Z)/20:3(8Z,11Z,14Z)/20:5(5Z,8Z,11Z,14Z,17Z)) (SMP0033398, PW034300)

Organism: Homo sapiens
Category: Metabolic

Summary
A triglyceride (TG, triacylglycerol, TAG, or triacylglyceride) is an ester derived from glycerol and three fatty acids. Triglycerides are the main constituents of body fat in humans and other animals, as well as vegetable fat. They are also present in the blood to enable the bidirectional transference of adipose fat and blood glucose from the liver, and are a major component of human skin oils. (Wikipedia) De novo biosynthesis of triglycerides is also known as the phosphatidic acid pathway, and it is mainly associated with the liver and adipose tissue. All membrane-localized enzymes are coloured dark green in the image. First, dihydroxyacetone phosphate (or glycerone phosphate) from glycolysis is used by the cytosolic enzyme glycerol-3-phosphate dehydrogenase [NAD(+)] to synthesize sn-glycerol 3-phosphate. Second, the mitochondrial outer membrane enzyme glycerol-3-phosphate acyltransferase esterifies an acyl-group to the sn-1 position of sn-glycerol 3-phosphate to form 1-acyl-sn-glycerol 3-phosphate (lysophosphatidic acid or LPA). The next three steps are localized to the endoplasmic reticulum membrane. The enzyme 1-acyl-sn-glycerol-3-phosphate acyltransferase converts LPA into phosphatidic acid (1,2-diacyl-sn-glycerol 3-phosphate) by esterifying an acyl-group to the sn-2 position of the glycerol backbone. Next, magnesium-dependent phosphatidate phosphatase catalyzes the conversion of phosphatidic acid into diacylglycerol. Last, the enzyme diacylglycerol O-acyltransferase synthesizes triacylglycerol from diacylglycerol and a fatty acyl-CoA.

Proteins
Glycerol-3-phosphate acyltransferase 1, mitochondrial (GPAM, Q9HCL2); Glycerol-3-phosphate dehydrogenase [NAD(+)], cytoplasmic (GPD1, P21695); 1-acyl-sn-glycerol-3-phosphate acyltransferase alpha (AGPAT1, Q99943); Diacylglycerol O-acyltransferase 1 (DGAT1, O75907); Phosphatidate phosphatase LPIN1 (LPIN1, Q14693)

Metabolites
Coenzyme A; DG(18:4(6Z,9Z,12Z,15Z)/20:3(8Z,11Z,14Z)/0:0); Dihomo-gamma-Linolenoyl-CoA; Dihydroxyacetone phosphate; Eicosapentaenoyl-CoA; Glycerol 3-phosphate; Hydrogen Ion; LPA(18:4(6Z,9Z,12Z,15Z)/0:0); NAD; NADH; PA(18:4(6Z,9Z,12Z,15Z)/20:3(8Z,11Z,14Z)); Phosphate; Stearidonoyl-CoA; TG(18:4(6Z,9Z,12Z,15Z)/20:3(8Z,11Z,14Z)/20:5(5Z,8Z,11Z,14Z,17Z)); Water

Steps
1. NADH + Dihydroxyacetone phosphate + Hydrogen Ion => NAD + Glycerol 3-phosphate; enzyme: Glycerol-3-phosphate dehydrogenase [NAD(+)], cytoplasmic (GPD1)
2. Glycerol 3-phosphate + Stearidonoyl-CoA => Coenzyme A + LPA(18:4(6Z,9Z,12Z,15Z)/0:0); enzyme: Glycerol-3-phosphate acyltransferase 1, mitochondrial (GPAM)
3. Dihomo-gamma-Linolenoyl-CoA + LPA(18:4(6Z,9Z,12Z,15Z)/0:0) => Coenzyme A + PA(18:4(6Z,9Z,12Z,15Z)/20:3(8Z,11Z,14Z)); enzyme: 1-acyl-sn-glycerol-3-phosphate acyltransferase alpha (AGPAT1)
4. Water + PA(18:4(6Z,9Z,12Z,15Z)/20:3(8Z,11Z,14Z)) => DG(18:4(6Z,9Z,12Z,15Z)/20:3(8Z,11Z,14Z)/0:0) + Phosphate; enzyme: Phosphatidate phosphatase LPIN1 (LPIN1)
5. Eicosapentaenoyl-CoA + DG(18:4(6Z,9Z,12Z,15Z)/20:3(8Z,11Z,14Z)/0:0) => Coenzyme A + TG(18:4(6Z,9Z,12Z,15Z)/20:3(8Z,11Z,14Z)/20:5(5Z,8Z,11Z,14Z,17Z)); enzyme: Diacylglycerol O-acyltransferase 1 (DGAT1)

Linked pathways
Glycolysis via Dihydroxyacetone phosphate

References
PMID 18238778, PMID 21873652, PMID 16214399, PMID 8944226, PMID 24549054, PMID 7772607, PMID 14702039, PMID 17974005